Cellulomonas_SEED_model (itsamit/GCM): D-Glutamine and D-glutamate metabolism
Organism: an organism or community that the file does not name
4 reactions and 3 genes.
The model file names no subsystems; reactions are grouped by the subsystem or pathway that their identifiers have in BiGG, VMH, KEGG or MetaCyc, so a group may be only a fragment of its pathway.

- L-Glutamate ⇌ D-Glutamate in the cytosol_0. glutamate racemase (EC 5.1.1.3), encoded by fig|6666666.1000126.peg.439 or fig|6666666.1000126.peg.645.
- D-Glutamate ⇌ H2O + 5-Oxo-D-proline in the cytosol_0. D glutamate hydro lyase cyclizing 5 oxo D proline forming (EC 4.2.1.48), encoded by fig|6666666.1000126.peg.3120.
- UDP-N-acetylmuramoyl-L-alanine + ATP + D-Glutamate → H+ + UDP-N-acetylmuramoyl-L-alanyl-D-glutamate + ADP + Phosphate in the cytosol_0. UDP-N-acetylmuramoyl-L-alanine:D-glutamate ligase(ADP-forming) (EC 6.3.2.9), encoded by unknown gene.
- L-Alanine + ATP + UDP-MurNAc → Phosphate + H+ + ADP + UDP-N-acetylmuramoyl-L-alanine in the cytosol_0. UDP-N-acetylmuramate:L-alanine ligase (ADP-forming) (EC 6.3.2.8), encoded by unknown gene.

Genes: fig|6666666.1000126.peg.3120, fig|6666666.1000126.peg.439, fig|6666666.1000126.peg.645